HS (PaulineGHG/aucomana): NAD(P)/NADPH interconversion
Organism: an organism or community that the file does not name
3 reactions and 23 genes.

1. NAD(+) kinase (NAD-KIN-RXN)
   NAD+ + ATP → ADP + H+ + NADP+  (cytosol)
   Genes: EcHS_A2773

2. pyridine nucleotide-disulphide oxidoreductase (NADH-DEHYDROG-A-RXN)
   5 H+ [cytosol] + a ubiquinone [cytosol] + NADH [cytosol] ⇌ 4 H+ [extracellular] + NAD+ [cytosol] + an ubiquinol [cytosol]
   Genes: (EcHS_A2427) or (EcHS_A2436) or (EcHS_A2430) or (EcHS_A2435) or (EcHS_A2437) or (EcHS_A2425) or (EcHS_A2432) or (EcHS_A2433) or (EcHS_A2434) or (EcHS_A2426) or (EcHS_A2429) or (EcHS_A2431) or (EcHS_A2428) or (EcHS_A1232) or (EcHS_A0973) or (EcHS_A1216) or (EcHS_A3156) or (EcHS_A0356) or (EcHS_A4450)

3. NAD(P) transhydrogenase (PYRNUTRANSHYDROGEN-RXN)
   NAD+ + NADPH ⇌ NADP+ + NADH  (cytosol)
   Genes: (EcHS_A1676) or (EcHS_A1677) or (EcHS_A4196)